Nicotinate and nicotinamide metabolism in Yarrowia lipolytica
Subsystem of v4.1.2 (Halion1/dFBA-Y.lipo), a genome-scale metabolic model of Yarrowia lipolytica. It holds 30 reactions and 20 genes.

1. 5'-nucleotidase (CMP) (y000076), EC 3.1.3.-
   CMP + H2O -> cytidine + phosphate  (cytoplasm)
   Genes: YALI0F26785g
   Evidence: PMID 11934891, 23670538
   Note: Reaction included due to orthology and bidirectional BLAST with S. cerevisiae gene, added by getModelFromHomology

2. 5'-nucleotidase (IMP) (y000077), EC 3.1.3.99
   H2O + IMP -> inosine + phosphate  (cytoplasm)
   Genes: YALI0E11913g
   Evidence: PMID 12735798
   Note: Reaction included due to orthology and bidirectional BLAST with S. cerevisiae gene, added by getModelFromHomology

3. inosine phosphorylase (y000951), EC 2.4.2.1
   inosine + phosphate <-> alpha-D-ribose 1-phosphate + hypoxanthine  (cytoplasm)
   Genes: YALI0F30129g
   Evidence: PMID 23670538
   Note: Reaction included due to orthology and bidirectional BLAST with S. cerevisiae gene, added by getModelFromHomology

4. guanosine phosphorylase (y000949), EC 2.4.2.1
   guanosine + phosphate <-> alpha-D-ribose 1-phosphate + guanine  (cytoplasm)
   Genes: YALI0F30129g
   Evidence: PMID 23670538
   Note: Reaction included due to orthology and bidirectional BLAST with S. cerevisiae gene, added by getModelFromHomology

5. purine-nucleoside phosphorylase (nicotinate) (y200010), EC 2.4.2.1
   phosphate + nicotinate D-ribonucleoside <-> alpha-D-ribose 1-phosphate + H+ + nicotinate  (cytoplasm)
   Genes: YALI0F30129g
   Note: Reaction curated by previous model reconstruction (iNL895, iYL619_PCP, etc.)

6. NAPRtase (y000774), EC 6.3.4.21
   H+ + nicotinate + PRPP -> diphosphate + nicotinic acid D-ribonucleotide  (cytoplasm)
   Genes: YALI0B00220g
   Note: Reaction included due to orthology and bidirectional BLAST with S. cerevisiae gene, added by getModelFromHomology

7. nicotinate-nucleotide adenylyltransferase (y000785), EC 2.7.7.1, 2.7.7.18
   ATP + H+ + nicotinic acid D-ribonucleotide -> deamido-NAD(+) + diphosphate  (cytoplasm)
   Genes: YALI0E25652g
   Evidence: PMID 15078171
   Note: Reaction included due to orthology and bidirectional BLAST with S. cerevisiae gene, added by getModelFromHomology

8. NAD synthase (y000768), EC 6.3.5.1
   ATP + deamido-NAD(+) + H2O + L-glutamine -> AMP + diphosphate + H+ + L-glutamate + NAD  (cytoplasm)
   Genes: YALI0A20108g
   Evidence: PMID 12771147
   Note: Reaction included due to orthology and bidirectional BLAST with S. cerevisiae gene, added by getModelFromHomology

9. 5'-nucleotidase (UMP) (y000078), EC 3.1.3.-
   H2O + UMP -> phosphate + uridine  (cytoplasm)
   Genes: YALI0F26785g
   Evidence: PMID 11934891, 23670538
   Note: Reaction included due to orthology and bidirectional BLAST with S. cerevisiae gene, added by getModelFromHomology

10. uridine hydrolase (y004045), EC 3.2.2.3
   H2O + uridine -> D-ribose + uracil  (cytoplasm)
   Genes: YALI0F03597g
   Evidence: PMID 23670538
   Note: Reaction included due to orthology and bidirectional BLAST with S. cerevisiae gene, added by getModelFromHomology

11. NAD diphosphatase (y000764), EC 3.6.1.22
   H2O + NAD -> AMP + 2 H+ + NMN  (peroxisome)
   Genes: YALI0F08283g
   Note: Reaction included due to orthology with S. cerevisiae gene, added by getModelFromHomology

12. NAD kinase (y000765), EC 2.7.1.23, 2.7.1.86
   ATP + NAD -> ADP + H+ + NADP(+)  (cytoplasm)
   Genes: YALI0E23991g or YALI0E27874g
   Evidence: PMID 15978040

13. succinate-semialdehyde dehydrogenase (NADP) (y001023), EC 1.2.1.16
   H2O + NADP(+) + succinic semialdehyde -> 2 H+ + NADPH + succinate  (cytoplasm)
   Genes: YALI0F26191g
   Evidence: PMID 11031268
   Note: Reaction included due to bidirectional BLAST with S. cerevisiae gene, added by getModelFromHomology

14. NAD kinase (y000766), EC 2.7.1.23, 2.7.1.86
   ATP + NAD -> ADP + H+ + NADP(+)  (mitochondrion)
   Genes: YALI0E17963g or YALI0E23991g or YALI0E27874g
   Evidence: PMID 15978040

15. NAD nucleosidase nuclear (y000767), EC 3.5.1.-
   H2O + NAD -> ADP-ribose + H+ + nicotinamide  (nucleus)
   Genes: YALI0C23034g or YALI0F11583g
   Evidence: PMID 17482543
   Note: Reaction included due to orthology and bidirectional BLAST with S. cerevisiae gene, added by getModelFromHomology

16. NAD synthase (y000769), EC 6.3.5.1
   ATP + deamido-NAD(+) + H2O + L-glutamine <-> AMP + diphosphate + H+ + L-glutamate + NAD  (nucleus)
   Genes: YALI0A20108g
   Evidence: PMID 12771147
   Note: Reaction included due to orthology and bidirectional BLAST with S. cerevisiae gene, added by getModelFromHomology

17. NADH kinase (y000771), EC 2.7.1.23, 2.7.1.86
   ATP + NADH -> ADP + H+ + NADPH  (cytoplasm)
   Genes: YALI0E23991g or YALI0E27874g
   Evidence: PMID 15978040

18. NADH kinase mitochondrial (y000772), EC 2.7.1.23, 2.7.1.86
   ATP + NADH -> ADP + H+ + NADPH  (mitochondrion)
   Genes: YALI0E17963g or YALI0E23991g or YALI0E27874g
   Evidence: PMID 15978040

19. NAPRtase (y000775), EC 6.3.4.21
   H+ + nicotinate + PRPP -> diphosphate + nicotinic acid D-ribonucleotide  (mitochondrion)
   Genes: YALI0B00220g
   Note: Reaction included due to orthology and bidirectional BLAST with S. cerevisiae gene, added by getModelFromHomology

20. nicotinamide-nucleotide adenylyltransferase (y000784), EC 2.7.7.1, 2.7.7.18
   ATP + H+ + NMN -> diphosphate + NAD  (nucleus)
   Genes: YALI0E25652g
   Evidence: PMID 15078171
   Note: Reaction included due to orthology and bidirectional BLAST with S. cerevisiae gene, added by getModelFromHomology

21. nicotinate-nucleotide diphosphorylase (carboxylating) (y000786), EC 2.4.2.19
   2 H+ + PRPP + quinolinate -> CO2 + diphosphate + nicotinic acid D-ribonucleotide  (cytoplasm)
   Genes: YALI0E07073g
   Note: Reaction included due to bidirectional BLAST with S. cerevisiae gene, added by getModelFromHomology

22. nicotinate-nucleotide diphosphorylase (carboxylating) (y000787), EC 2.4.2.19
   2 H+ + PRPP + quinolinate -> CO2 + diphosphate + nicotinic acid D-ribonucleotide  (mitochondrion)
   Genes: YALI0E07073g
   Note: Reaction included due to bidirectional BLAST with S. cerevisiae gene, added by getModelFromHomology

23. guanosine phosphorylase (y000950), EC 2.4.2.1
   guanosine + phosphate <-> alpha-D-ribose 1-phosphate + guanine  (mitochondrion)
   Genes: YALI0F30129g
   Evidence: PMID 23670538
   Note: Reaction included due to orthology and bidirectional BLAST with S. cerevisiae gene, added by getModelFromHomology

24. nicotinamidase (y000781), EC 3.5.1.19
   H2O + nicotinamide -> ammonium + nicotinate  (cytoplasm)
   Genes: YALI0A21153g
   Note: Reaction included due to orthology and bidirectional BLAST with S. cerevisiae gene, added by getModelFromHomology

25. nicotinamide-nucleotide adenylyltransferase (y000783), EC 2.7.7.1, 2.7.7.18
   ATP + H+ + NMN -> diphosphate + NAD  (cytoplasm)
   Genes: YALI0E25652g
   Evidence: PMID 15078171
   Note: Reaction included due to orthology and bidirectional BLAST with S. cerevisiae gene, added by getModelFromHomology

26. purine-nucleoside phosphorylase (y000943), EC 2.4.2.1, 2.4.2.28, 3.2.2.3
   nicotinamide ribose + phosphate -> alpha-D-ribose 1-phosphate + H+ + nicotinamide  (cytoplasm)
   Genes: YALI0F03597g and YALI0B13420g and YALI0F30129g
   Evidence: PMID 17482543
   Note: Reaction included due to orthology and bidirectional BLAST with S. cerevisiae gene, added by getModelFromHomology

27. ribosylnicotinamide kinase (y000983), EC 2.7.1.173, 2.7.1.22
   ATP + nicotinamide ribose -> ADP + H+ + NMN  (cytoplasm)
   Genes: YALI0B14729g
   Evidence: PMID 15137942
   Note: Reaction included due to orthology with S. cerevisiae gene, added by getModelFromHomology

28. nucleotidase (NMN) (y200011), EC 3.1.3.5
   H2O + NMN -> nicotinamide ribose + phosphate  (cytoplasm)
   Genes: YALI0A08217g or YALI0C19866g
   Note: Reaction curated by previous model reconstruction (iNL895, iYL619_PCP, etc.)

29. nucleotidase (nicotinate D-ribonucleotide) (y200012), EC 3.1.3.5
   H2O + nicotinate D-ribonucleotide -> phosphate + nicotinate D-ribonucleoside  (cytoplasm)
   Genes: YALI0A08217g or YALI0C19866g
   Note: Reaction curated by previous model reconstruction (iNL895, iYL619_PCP, etc.)

30. nicotinate riboside kinase (y200013), EC 2.7.1.22
   ATP + nicotinate D-ribonucleoside -> ADP + H+ + nicotinate D-ribonucleotide  (cytoplasm)
   Genes: YALI0B14729g
   Note: Reaction curated by previous model reconstruction (iNL895, iYL619_PCP, etc.)

Genes: YALI0F26785g, YALI0E11913g, YALI0F08283g, YALI0E23991g, YALI0E27874g, YALI0E17963g, YALI0C23034g, YALI0F11583g, YALI0A20108g, YALI0B00220g, YALI0A21153g, YALI0E25652g, YALI0E07073g, YALI0F03597g, YALI0B13420g, YALI0F30129g, YALI0B14729g, YALI0F26191g, YALI0A08217g, YALI0C19866g